One subsystem of AGORA2 Streptococcus agalactiae CCUG 37741, a genome-scale metabolic model of Streptococcus agalactiae CCUG 37741, version 2.01: 12 reactions and 13 genes.

1. ATP:2-deoxy-5-hydroxymethylcytidine-5-diphosphate phosphotransferase
   2-Deoxy-5-hydroxymethylcytidine-5-diphosphate + ATP <=> 2-Deoxy-5-hydroxymethylcytidine-5-triphosphate + ADP  (cytosol)
   Genes: WP_000438314.1

2. dCMP deaminase irreversible
   dCMP + H2O + H+ => dUMP + Ammonium  (cytosol)
   Genes: SAG0064_RS113660

3. 5-Nucleotidase (dUMP), EC 3.1.3.5, 3.1.3.89
   dUMP + H2O => Deoxyuridine + phosphate  (cytosol)
   Genes: SAG0064_RS120820

4. dCTP aminohydrolase (dUMP-forming)
   dCTP + 2 H2O => dUMP + Ammonium + Diphosphate  (cytosol)
   Genes: SAG0064_RS120895 or WP_000526762.1

5. DUTP Diphosphatase, EC 3.6.1.-, 3.6.1.23, 3.6.1.9
   dUTP + H2O => dUMP + H+ + Diphosphate  (cytosol)
   Genes: (SAG0064_RS114460 or WP_000049186.1) or (WP_000905327.1 or SAG0064_RS114595)

6. 5-Nucleotidase (UMP), EC 3.1.3.5
   H2O + UMP => phosphate + Uridine  (cytosol)
   Genes: SAG0064_RS120820

7. Pyrimidine-Nucleoside Phosphorylase (Uracil), EC 2.4.2.2, 2.4.2.3
   phosphate + Uridine <=> alpha-D-Ribose 1-phosphate + uracil  (cytosol)
   Genes: SAG0064_RS119140 or udp [WP_001182060.1] or SAG0064_RS118270

8. 5-Nucleotidase (dCMP), EC 3.1.3.5, 3.1.3.89
   dCMP + H2O => Deoxycytidine + phosphate  (cytosol)
   Genes: SAG0064_RS120820

9. Deoxycytidine Deaminase, EC 3.5.4.5
   Deoxycytidine + H2O + H+ => Deoxyuridine + Ammonium  (cytosol)
   Genes: (SAG0064_RS120895 or WP_000526762.1) or SAG0064_RS119990

10. 5-Nucleotidase (CMP), EC 3.1.3.5, 3.1.3.91
   CMP + H2O => Cytidine + phosphate  (cytosol)
   Genes: SAG0064_RS120820

11. Cytidine Deaminase, EC 3.5.4.5
   Cytidine + H2O + H+ => Ammonium + Uridine  (cytosol)
   Genes: (WP_000526762.1 or SAG0064_RS120895) or SAG0064_RS119990

12. 5-Nucleotidase (dTMP), EC 3.1.3.35, 3.1.3.5, 3.1.3.89
   dTMP + H2O => phosphate + Thymidine  (cytosol)
   Genes: SAG0064_RS120820

Genes: WP_000438314.1, WP_000526762.1, SAG0064_RS120895, SAG0064_RS119990, SAG0064_RS113660, SAG0064_RS114460, WP_000049186.1, WP_000905327.1, SAG0064_RS114595, SAG0064_RS120820, SAG0064_RS119140, udp, SAG0064_RS118270

Subsystem: Pyrimidine catabolism